AGORA2 Salmonella enterica subsp enterica serovar Typhi str E98 3139, a genome-scale metabolic model of Salmonella enterica subsp enterica serovar Typhi str E98 3139: subsystems with one or two reactions

Carbon fixation pathways in prokaryotes
- 3-hydroxypropanoyl-CoA(4-) <=> H2O + acryloyl-CoA(4-) in the cytosol. 3-Hydroxypropionyl-CoA hydro-lyase, encoded by Salmonellentericaenterica_010200019651 or Salmonellentericaenterica_010200014837.

Phosphonate and phosphinate metabolism
- (2-Aminoethyl)phosphonate + Pyruvate => L-alanine + Phosphonoacetaldehyde in the cytosol. 2 aminoethylphosphonate pyruvate transaminase (EC 2.6.1.37), encoded by Salmonellentericaenterica_010200007056.

Aminobenzoate degradation
- Benzamide + H2O => benzoate + Ammonium in the cytosol. Acylamide aminohydrolase (EC 3.5.1.4), encoded by Salmonellentericaenterica_010200015456 or Salmonellentericaenterica_010200015269.

Transport, extracellular
- Benzamide [extracellular space] <=> Benzamide [periplasm]. Benzamide diffusion extracellular to periplasm, no gene assigned.

Biosynthesis of siderophore group nonribosomal peptides
- H2O + Isochorismate => 2,3-Dihydro-2,3-dihydroxybenzoate + Pyruvate in the cytosol. isochorismatase (EC 3.3.2.1), encoded by Salmonellentericaenterica_010200001714.
- 2,3-Dihydro-2,3-dihydroxybenzoate + NAD+ <=> 2,3-Dihydroxybenzoate + H+ + NADH in the cytosol. 2,3-dihydro-2,3-dihydroxybenzoate dehydrogenase (EC 1.3.1.28), encoded by Salmonellentericaenterica_010200001709.

Nucleotide sugar metabolism
- dTTP + D-Glucose 1-phosphate + H+ => dTDP-glucose(2-) + Diphosphate in the cytosol. Glucose-1-Phosphate Thymidylyltransferase (EC 2.7.7.24), encoded by Salmonellentericaenterica_010200015716 or Salmonellentericaenterica_010200016637.
- dTDP-glucose(2-) => dTDP-4-dehydro-6-deoxy-alpha-D-glucose(2-) + H2O in the cytosol. DTDPglucose 4, 6-Dehydratase (EC 4.2.1.46), encoded by Salmonellentericaenterica_010200016567 or Salmonellentericaenterica_010200016642 or Salmonellentericaenterica_010200015726.

tRNA Charging
- L-Glutamyl-tRNA(Glu) + H+ + NADPH => L-Glutamate 1-semialdehyde + NADP+ + tRNA (Glu) in the cytosol. glutamyl-tRNA reductase (EC 1.2.1.70), encoded by Salmonellentericaenterica_010200016607 or Salmonellentericaenterica_010200010740.
- ATP + L-glutamate + tRNA (Glu) => AMP + L-Glutamyl-tRNA(Glu) + Diphosphate in the cytosol. Glutamyl-tRNA synthetase (EC 6.1.1.17), encoded by Salmonellentericaenterica_010200021999.

Miscellaneous
- CO2 + H2O <=> H+ + Bicarbonate in the cytosol. Carboxylic Acid Dissociation (EC 4.2.1.1), encoded by Salmonellentericaenterica_010200009138.

Squalene and cholesterol synthesis
- Isopentenyl diphosphate <=> Dimethylallyl diphosphate in the cytosol. Isopentenyl-Diphosphate D-Isomerase (EC 5.3.3.2), encoded by Salmonellentericaenterica_010200001122.

Nitrogen metabolism
- NADH + 2 Nitric oxide + 2 O2 => H+ + NAD+ + 2 Nitrate in the cytosol. nitric oxide dioxygenase (EC 1.14.12.17), encoded by 496064.4.1896_87.peg or 496064.4.3442_87.peg.
- NADPH + 2 Nitric oxide + 2 O2 => H+ + NADP+ + 2 Nitrate in the cytosol. nitric oxide dioxygenase (EC 1.14.12.17), encoded by 496064.4.1896_87.peg or 496064.4.3442_87.peg.

Aminophosphonate metabolism
- H2O + Phosphonoacetaldehyde => Acetaldehyde + phosphate in the cytosol. phosphonoacetaldehyde hydrolase (EC 3.11.1.1), encoded by Salmonellentericaenterica_010200007061.

Oxidative phosphorylation
- H2O + Diphosphate => H+ + 2 phosphate in the cytosol. Inorganic Diphosphatase (EC 3.6.1.1), encoded by Salmonellentericaenterica_010200021854.

Lipoate metabolism
- ATP + Lipoate <=> lipoyl-AMP(1-) + Diphosphate in the cytosol. RE1944 (EC 2.3.1.65), encoded by Salmonellentericaenterica_010200008993 or Salmonellentericaenterica_010200008988.

Selenoamino acid metabolism
- ATP + H2O + Selenide => AMP + phosphate + Selenophosphate in the cytosol. Selenophosphate Synthase (EC 2.7.9.3), encoded by Salmonellentericaenterica_010200023328.